v4.1.2 (Halion1/dFBA-Y.lipo): Valine, leucine and isoleucine biosynthesis
Organism: Yarrowia lipolytica
22 reactions and 11 genes.

1. 2-oxo-4-methyl-3-carboxypentanoate decarboxylation, EC 2.6.1.42
   (2S)-2-isopropyl-3-oxosuccinate + H+ -> 4-methyl-2-oxopentanoate + CO2  (mitochondrion)
   Genes: YALI0D01265g
   KEGG R01652
   Note: Reaction included due to orthology and bidirectional BLAST with S. cerevisiae gene, added by getModelFromHomology

2. leucine transaminase, EC 2.6.1.42
   2-oxoglutarate + L-leucine <-> 4-methyl-2-oxopentanoate + L-glutamate  (mitochondrion)
   Genes: YALI0D01265g
   Evidence: PMID 8798704
   KEGG R01090
   Note: Reaction included due to orthology and bidirectional BLAST with S. cerevisiae gene, added by getModelFromHomology

3. isoleucine transaminase, EC 2.6.1.42
   2-oxoglutarate + L-isoleucine <-> (S)-3-methyl-2-oxopentanoate + L-glutamate  (mitochondrion)
   Genes: YALI0D01265g
   Evidence: PMID 8798704
   KEGG R02199
   Note: Reaction included due to orthology and bidirectional BLAST with S. cerevisiae gene, added by getModelFromHomology

4. valine transaminase, mitochondiral, EC 2.6.1.42
   2-oxoglutarate + L-valine <-> 3-methyl-2-oxobutanoate + L-glutamate  (mitochondrion)
   Genes: YALI0D01265g
   Evidence: PMID 9748245
   KEGG R01214
   Note: Reaction included due to orthology and bidirectional BLAST with S. cerevisiae gene, added by getModelFromHomology

5. 2-isopropylmalate synthase, EC 2.3.3.13
   3-methyl-2-oxobutanoate + acetyl-CoA + H2O -> CoA + H+ + 2-isopropylmalate  (mitochondrion)
   Genes: YALI0B07447g
   Evidence: PMID 6090272
   KEGG R01213
   Note: Reaction included due to bidirectional BLAST with S. cerevisiae gene, added by getModelFromHomology

6. 3-isopropylmalate dehydratase, EC 4.2.1.33
   (2R,3S)-3-isopropylmalate <-> 2-isopropylmaleic acid + H2O  (cytoplasm)
   Genes: YALI0B01364g
   Evidence: PMID 3071717
   KEGG R04001
   Note: Reaction included due to orthology and bidirectional BLAST with S. cerevisiae gene, added by getModelFromHomology

7. 2-isopropylmalate hydratase, EC 4.2.1.33
   2-isopropylmaleic acid + H2O <-> 2-isopropylmalate  (cytoplasm)
   Genes: YALI0B01364g
   Evidence: PMID 3071717
   KEGG R03968
   Note: Reaction included due to orthology and bidirectional BLAST with S. cerevisiae gene, added by getModelFromHomology

8. 3-isopropylmalate dehydrogenase, EC 1.1.1.85
   (2R,3S)-3-isopropylmalate + NAD -> (2S)-2-isopropyl-3-oxosuccinate + H+ + NADH  (cytoplasm)
   Genes: YALI0C00407g
   Evidence: PMID 6297759
   KEGG R04426
   Note: Identified by MENECO to produce biomass components

9. 2-oxo-4-methyl-3-carboxypentanoate decarboxylation, EC 2.6.1.42
   (2S)-2-isopropyl-3-oxosuccinate + H+ -> 4-methyl-2-oxopentanoate + CO2  (cytoplasm)
   Genes: YALI0F19910g
   KEGG R01652
   Note: Reaction included due to orthology and bidirectional BLAST with S. cerevisiae gene, added by getModelFromHomology

10. leucine transaminase, EC 2.6.1.42
   2-oxoglutarate + L-leucine <-> 4-methyl-2-oxopentanoate + L-glutamate  (cytoplasm)
   Genes: YALI0F19910g
   Evidence: PMID 9748245
   KEGG R01090
   Note: Reaction included due to orthology and bidirectional BLAST with S. cerevisiae gene, added by getModelFromHomology

11. isoleucine transaminase, EC 2.6.1.42
   2-oxoglutarate + L-isoleucine <-> (S)-3-methyl-2-oxopentanoate + L-glutamate  (cytoplasm)
   Genes: YALI0F19910g
   Evidence: PMID 8798704
   KEGG R02199
   Note: Reaction included due to orthology and bidirectional BLAST with S. cerevisiae gene, added by getModelFromHomology

12. valine transaminase, EC 2.6.1.42
   2-oxoglutarate + L-valine <-> 3-methyl-2-oxobutanoate + L-glutamate  (cytoplasm)
   Genes: YALI0F19910g
   Evidence: PMID 9748245
   KEGG R01214
   Note: Reaction included due to orthology and bidirectional BLAST with S. cerevisiae gene, added by getModelFromHomology

13. 2-isopropylmalate synthase, EC 2.3.3.13
   3-methyl-2-oxobutanoate + acetyl-CoA + H2O -> 2-isopropylmalate + CoA + H+  (cytoplasm)
   Genes: YALI0B07447g
   Evidence: PMID 6090272
   KEGG R01213
   Note: Reaction included due to bidirectional BLAST with S. cerevisiae gene, added by getModelFromHomology

14. acetolactate synthase, EC 2.2.1.6
   H+ + 2 pyruvate -> 2-acetyllactic acid + CO2  (mitochondrion)
   Genes: YALI0C00253g or (YALI0C09636g and YALI0C00253g)
   Evidence: PMID 8972574
   KEGG R00006
   Note: Reaction included due to orthology and bidirectional BLAST with S. cerevisiae gene, added by getModelFromHomology, manual curated grRules

15. acetohydroxy acid isomeroreductase, EC 1.1.1.86
   2-acetyllactic acid + H+ + NADPH -> (R)-2,3-dihydroxy-3-methylbutanoate + NADP(+)  (mitochondrion)
   Genes: YALI0D03135g
   Evidence: PMID 8972574
   Note: Reaction included due to orthology and bidirectional BLAST with S. cerevisiae gene, added by getModelFromHomology

16. dihydroxy-acid dehydratase (2,3-dihydroxy-3-methylbutanoate), EC 4.2.1.9
   (R)-2,3-dihydroxy-3-methylbutanoate -> 3-methyl-2-oxobutanoate + H2O  (mitochondrion)
   Genes: YALI0C23408g
   Evidence: PMID 14576278
   KEGG R04441
   Note: Reaction included due to orthology and bidirectional BLAST with S. cerevisiae gene, added by getModelFromHomology

17. L-serine deaminase, EC 4.3.1.17, 4.3.1.19
   L-serine -> ammonium + pyruvate  (cytoplasm)
   Genes: YALI0E10307g
   Evidence: PMID 2194168
   Note: Reaction included due to bidirectional BLAST with S. cerevisiae gene, added by getModelFromHomology

18. L-threonine deaminase, EC 4.3.1.17, 4.3.1.19
   L-threonine -> 2-oxobutanoate + ammonium  (cytoplasm)
   Genes: YALI0E10307g
   Evidence: PMID 1628804
   Note: Reaction included due to bidirectional BLAST with S. cerevisiae gene, added by getModelFromHomology

19. L-threonine deaminase, EC 4.3.1.19
   L-threonine -> 2-oxobutanoate + ammonium  (mitochondrion)
   Genes: YALI0D02497g
   Evidence: PMID 3289762
   Note: Reaction included due to orthology and bidirectional BLAST with S. cerevisiae gene, added by getModelFromHomology

20. 2-aceto-2-hydroxybutanoate synthase, EC 2.2.1.6
   2-oxobutanoate + H+ + pyruvate -> (S)-2-acetyl-2-hydroxybutanoate + CO2  (mitochondrion)
   Genes: YALI0C00253g or (YALI0C09636g and YALI0C00253g)
   Evidence: PMID 8972574
   KEGG R08648
   Note: Reaction included due to orthology and bidirectional BLAST with S. cerevisiae gene, added by getModelFromHomology, manual curated grRules

21. ketol-acid reductoisomerase (2-aceto-2-hydroxybutanoate), EC 1.1.1.86
   (S)-2-acetyl-2-hydroxybutanoate + H+ + NADPH -> (2R,3R)-2,3-dihydroxy-3-methylpentanoate + NADP(+)  (mitochondrion)
   Genes: YALI0D03135g
   Evidence: PMID 3027658
   Note: Reaction included due to orthology and bidirectional BLAST with S. cerevisiae gene, added by getModelFromHomology

22. dihydroxy-acid dehydratase (2,3-dihydroxy-3-methylpentanoate), EC 4.2.1.9
   (2R,3R)-2,3-dihydroxy-3-methylpentanoate -> (S)-3-methyl-2-oxopentanoate + H2O  (mitochondrion)
   Genes: YALI0C23408g
   Evidence: PMID 14576278
   KEGG R05070
   Note: Reaction included due to orthology and bidirectional BLAST with S. cerevisiae gene, added by getModelFromHomology